Taurine and hypotaurine metabolism in Helicobacter pylori (strain F32)
Subsystem of Path2Models BMID000000142523, a genome-scale metabolic model of Helicobacter pylori (strain F32). It holds 3 reactions and 4 genes.
The model assigns no subsystems; reactions are grouped by the KEGG pathway of their KEGG reaction, so a group may be only a fragment of its pathway. Arrows are two-way because the pipeline did not curate directions.

1. L-Alanine:NAD+ oxidoreductase (deaminating), EC 1.4.1.1
   H2O + L-alanine zwitterion + NAD(+) <=> H(+) + NADH(2-) + NH4(+) + pyruvate  (intracellular)
   Genes: HPF32_1426

2. L-glutamate:NAD+ oxidoreductase (deaminating), EC 1.4.1.2, 1.4.1.3, 1.4.1.4
   H2O + NAD(+) + L-glutamate <=> H(+) + NADH(2-) + NH4(+) + 2-oxoglutarate  (intracellular)
   Genes: HPF32_0330 or HPF32_0648

3. (5-L-glutamyl)-peptide:taurine 5-glutamyltransferase, EC 2.3.2.2
   taurine + (5-L-Glutamyl)-peptide <=> a peptide + 5-Glutamyl-taurine  (intracellular)
   Genes: HPF32_1054

Genes: HPF32_1426, HPF32_1054, HPF32_0330, HPF32_0648